Alternate Carbon Metabolism in Pseudomonas monteilii USDA ARS USMARC 56711
Subsystem of EMBL GEMs Pseudomonas monteilii USDA ARS USMARC 56711, a genome-scale metabolic model of Pseudomonas monteilii USDA ARS USMARC 56711. It holds 65 reactions and 56 genes.
The model file names no subsystems; reactions are grouped by the subsystem or pathway that their identifiers have in BiGG, VMH, KEGG or MetaCyc, so a group may be only a fragment of its pathway.

reaction | equation | compartment | EC | gene rule | PMID
2-dehydro-D-gluconate reductase (NADH) | H+ + NADH + 2-Dehydro-D-gluconate -> D-Gluconate + NAD+ | cytosol | - | WP_060394355.1 | -
Gluconokinase | ATP + D-Gluconate -> 6-Phospho-D-gluconate + ADP + H+ | cytosol | 2.7.1.12 | WP_060393427.1 | -
2-dehydro-D-gluconate reductase (NADPH) | H+ + NADPH + 2-Dehydro-D-gluconate -> D-Gluconate + NADP+ | cytosol | 1.1.1.215 | WP_060394355.1 | -
2hh24dd hydratase | H2O + 2-Hydroxyhepta-2-4-dienedioate -> 2,4-Dihydroxyhept-2-enedioate | cytosol | - | WP_060392436.1 | -
2,4-dihydroxyhept-2-ene-1,7-dioic acid aldolase | 2,4-Dihydroxyhept-2-enedioate -> Pyruvate + Succinic semialdehyde | cytosol | 4.1.2.52 | - | -
Methylisocitrate lyase | Methylisocitrate <-> Pyruvate + Succinate | cytosol | 4.1.3.30 | WP_060393129.1 or WP_060395399.1 | -
3-oxoacid CoA-transferase (Succinyl-CoA: 3-methylbutanoate) | Succinyl-CoA + 3-Methylbutanoic acid <-> Succinate + Isovaleryl-CoA | cytosol | - | WP_060392040.1 | -
4-methyl-2-oxopentaoate dehydrogenase (ferredoxin) | 4-Methyl-2-oxopentanoate + CoA + Ferredoxin (oxidized form 4:2) <-> CO2 + H+ + Isovaleryl-CoA + Ferredoxin (reduced form 4:2) | cytosol | - | - | -
Pyruvate synthase | 2-Oxobutanoate + CoA + Ferredoxin (oxidized form 4:2) <-> CO2 + H+ + Propanoyl-CoA + Ferredoxin (reduced form 4:2) | cytosol | - | - | -
2-methylcitrate synthase | H2O + Oxaloacetate + Propanoyl-CoA -> 2-Methylcitrate + CoA + H+ | cytosol | 2.3.3.5 | WP_060393130.1 | -
2-methylcitrate dehydratase | 2-Methylcitrate -> Cis-2-Methylaconitate + H2O | cytosol | 4.2.1.79 | - | -
2-methylisocitrate dehydratase | Cis-2-Methylaconitate + H2O <-> Methylisocitrate | cytosol | 4.2.1.99 | WP_060393131.1 | -
Propanoyl-CoA: succinate CoA-transferase | Propanoyl-CoA + Succinate -> Propionate (n-C3:0) + Succinyl-CoA | cytosol | 2.8.3.1 | WP_060392040.1 or WP_060395442.1 | -
Acetate-CoA ligase (ADP-forming) | ATP + CoA + Propionate (n-C3:0) -> ADP + Phosphate + Propanoyl-CoA | cytosol | 6.2.1.13 | WP_060393484.1 | -
Arabinose-5-phosphate isomerase | D-Ribulose 5-phosphate <-> D-Arabinose 5-phosphate | cytosol | 5.3.1.13 | WP_060394839.1 | -
N-acetylmuramate 6-phosphate hydrolase | N-acetylmuramate 6-phosphate + H2O -> N-Acetyl-D-glucosamine 6-phosphate + D-Lactate | cytosol | 4.2.1.126 | - | -
Alcohol dehydrogenase (glycerol) | D-Glyceraldehyde + H+ + NADH <-> Glycerol + NAD+ | cytosol | 1.1.1.72 | WP_060392863.1 | -
Glycerol kinase | ATP + Glycerol -> ADP + Glycerol 3-phosphate + H+ | cytosol | 2.7.1.30 | WP_060394762.1 | -
Glycerol-3-phosphate dehydrogenase (NADP) | Glycerol 3-phosphate + NADP+ <-> Dihydroxyacetone phosphate + H+ + NADPH | cytosol | 1.1.1.94 | WP_060393286.1 | -
Aldehyde dehydrogenase (phenylacetaldehyde, NAD) | H2O + NAD+ + Phenylacetaldehyde <-> 2 H+ + NADH + Phenylacetic acid | cytosol | 1.2.1.5 | WP_060393225.1 | -
Aldehyde dehydrogenase (acetaldehyde, NAD) | Acetaldehyde + H2O + NAD+ -> Acetate + 2 H+ + NADH | cytosol | 1.2.1.5 | WP_060392047.1 or WP_060392058.1 or WP_060392371.1 or WP_060393225.1 or WP_060393367.1 or WP_060393738.1 | -
Aldehyde dehydrogenase (butanal, NAD) | Butanal + H2O + NAD+ -> Butyrate (n-C4:0) + 2 H+ + NADH | cytosol | - | WP_060393367.1 | -
L-fucose isomerase | D Arabinose <-> D-Ribulose | cytosol | 5.3.1.3 | WP_060392872.1 | -
3,5-cyclic-nucleotide phosphodiesterase | H2O + Cyclic diguanosine monophosphate -> H+ + 5-Phosphoguanylyl(3->5)guanosine | cytosol | - | WP_060392143.1 or WP_060392538.1 or WP_060392969.1 or WP_060394123.1 or WP_060395695.1 or WP_085987386.1 | -
D(-)-tartrate dehydratase | D-tartrate -> H2O + Oxaloacetate | cytosol | 4.2.1.81 | WP_085987311.1 | -
Beta-fructofuranosidase | H2O + Sucrose 6-phosphate -> D-Fructose + D-Glucose 6-phosphate | cytosol | 3.2.1.26 | - | -
Phosphoglucomutase | D-Glucose 1-phosphate <-> D-Glucose 6-phosphate | cytosol | 5.4.2.5 | WP_060393574.1 or WP_060393587.1 or WP_060394628.1 | -
Formyl-CoA Transferase | Formyl-CoA + Oxalate <-> Formate + Oxalyl-CoA | cytosol | 2.8.3.16 | WP_060392793.1 or WP_060393231.1 | -
Fructose-1-phosphate kinase | ATP + D-Fructose 1-phosphate -> ADP + D-Fructose 1,6-bisphosphate + H+ | cytosol | 2.7.1.56 | WP_060392624.1 | -
Galactarate dehydratase | D-Galactarate -> 5-Dehydro-4-deoxy-D-glucarate + H2O | cytosol | 4.2.1.42 | WP_060393852.1 | -
5-dehydro-4-deoxyglucarate aldolase | 5-Dehydro-4-deoxy-D-glucarate -> 2-Hydroxy-3-oxopropanoate + Pyruvate | cytosol | 4.1.2.20 | - | -
Hydroxypyruvate isomerase | Hydroxypyruvate <-> 2-Hydroxy-3-oxopropanoate | cytosol | 5.3.1.22 | WP_060394347.1 or WP_085987377.1 | -
Glucarate dehydratase | D-Glucarate -> 5-Dehydro-4-deoxy-D-glucarate + H2O | cytosol | 4.2.1.40 | WP_060391956.1 | -
Hydroxypyruvate reductase (NADH) | H+ + Hydroxypyruvate + NADH -> (R)-Glycerate + NAD+ | cytosol | 1.1.1.81 | WP_060392604.1 or WP_060394355.1 or WP_060394576.1 | -
Hydroxypyruvate reductase (NADPH) | H+ + Hydroxypyruvate + NADPH -> (R)-Glycerate + NADP+ | cytosol | 1.1.1.81 | WP_060394355.1 or WP_060394576.1 | -
B-galactosidase | H2O + Lactose -> D-Galactose + D-Glucose | cytosol | 3.2.1.23 | WP_060392971.1 | -
Galactokinase | ATP + D-Galactose <-> ADP + Alpha-D-Galactose 1-phosphate + H+ | cytosol | 2.7.1.6 | - | -
UDPglucose--hexose-1-phosphate uridylyltransferase | Alpha-D-Galactose 1-phosphate + UDPglucose <-> D-Glucose 1-phosphate + UDPgalactose | cytosol | 2.7.7.12 | - | -
UDPglucose 4-epimerase | UDPglucose <-> UDPgalactose | cytosol | 5.1.3.2 | WP_060392335.1 or WP_060394603.1 or WP_085987460.1 | -
B-galactosidase | H2O + Lactose -> D-Galactose + D-Glucose | periplasm | 3.2.1.23 | WP_060392971.1 | -
Lactaldehyde dehydrogenase | H2O + L-Lactaldehyde + NAD+ -> 2 H+ + L-Lactate + NADH | cytosol | 1.2.1.22 | WP_060392863.1 or WP_060393367.1 or WP_060393738.1 | -
Lacaldehyde reductase (S-propane-1,2-diol forming) | H+ + L-Lactaldehyde + NADH <-> (S)-Propane-1,2-diol + NAD+ | cytosol | 1.1.1.77 | - | -
Maltodextrin glucosidase (maltoheptaose) | H2O + Maltoheptaose -> D-Glucose + Maltohexaose | cytosol | 3.2.1.20 | WP_060394004.1 | -
Maltodextrin glucosidase (maltohexaose) | H2O + Maltohexaose -> D-Glucose + Maltopentaose | cytosol | 3.2.1.20 | WP_060394004.1 | -
Maltodextrin glucosidase (maltopentaose) | H2O + Maltopentaose -> D-Glucose + Maltotetraose | cytosol | 3.2.1.74 | WP_060394004.1 | -
Maltodextrin glucosidase (maltotetraose) | H2O + Maltotetraose -> D-Glucose + Maltotriose | cytosol | - | WP_060394004.1 | -
Maltodextrin glucosidase (maltotriose) | H2O + Maltotriose -> D-Glucose + Maltose | cytosol | 3.2.1.20 | WP_060394004.1 | -
Maltose trehalose isomerase | Trehalose <-> Maltose | cytosol | 5.4.99.16 | WP_060394003.1 or WP_060394004.1 | -
Maltooligosyltrehalose synthase (maltotetraose) | Maltotetraose -> Maltosyltrehalose | cytosol | - | WP_060393967.1 | -
Maltooligosyltrehalose trehalohydrolase (maltosyltrehalose) | H2O + Maltosyltrehalose -> Maltose + Trehalose | cytosol | - | WP_060393966.1 | -
Maltooligosyltrehalose synthase (maltopentaose) | Maltopentaose -> Maltotriosyltrehalose | cytosol | - | WP_060393967.1 | -
Maltooligosyltrehalose trehalohydrolase (maltotriosyltrehalose) | H2O + Maltotriosyltrehalose -> Maltotriose + Trehalose | cytosol | - | WP_060393966.1 | -
Maltooligosyltrehalose synthase (maltohexaose) | Maltohexaose -> Maltotetraosyltrehalose | cytosol | - | WP_060393967.1 | -
Maltooligosyltrehalose trehalohydrolase (maltotetraosyltrehalose) | H2O + Maltotetraosyltrehalose -> Maltotetraose + Trehalose | cytosol | - | WP_060393966.1 | -
Maltooligosyltrehalose synthase (maltoheptaose) | Maltoheptaose -> Maltopentaosyltrehalose | cytosol | - | WP_060393967.1 | -
Maltooligosyltrehalose trehalohydrolase (maltopentaosyltrehalose) | H2O + Maltopentaosyltrehalose -> Maltopentaose + Trehalose | cytosol | - | WP_060393966.1 | -
Phosphoglycolate phosphatase | 2-Phosphoglycolate + H2O -> Glycolate + Phosphate | cytosol | 3.1.3.18 | WP_060392278.1 or WP_060394505.1 or WP_060395485.1 | -
Phosphomannomutase | D-Mannose 1-phosphate <-> D-Mannose 6-phosphate | cytosol | 5.4.2.8 | WP_060392021.1 | -
Mannose-6-phosphate isomerase | D-Mannose 6-phosphate <-> D-Fructose 6-phosphate | cytosol | 5.3.1.8 | WP_060394606.1 | -
Phosphopentomutase | Alpha-D-Ribose 1-phosphate <-> Alpha-D-Ribose 5-phosphate | cytosol | 5.4.2, 5.4.2.2, 5.4.2.7 | WP_060394628.1 | -
Trehalose-6-phosphate hydrolase | H2O + Alpha,alpha'-Trehalose 6-phosphate -> D-Glucose 6-phosphate + D-Glucose | cytosol | 3.2.1.93 | WP_060394004.1 | -
Gamma-glutamyl-gamma aminobutyric acid dehydrogenase | Gamma-glutamyl-gamma-butyraldehyde + H2O + NADP+ <-> Gamma-glutamyl-gamma aminobutyric acid + 2 H+ + NADPH | cytosol | 1.2.1.- | WP_060393738.1 | -
Gamma-glutamyl-gamma-aminobutyric acid hydrolase | Gamma-glutamyl-gamma aminobutyric acid + H2O -> 4-Aminobutanoate + L-Glutamate | cytosol | 3.5.1.94 | WP_060393849.1 | -
Gamma glutamyl putrescine synthase | ATP + L-Glutamate + Putrescine -> ADP + Gamma-glutamyl-putrescine + H+ + Phosphate | cytosol | 6.3.1.11 | WP_060395376.1 | -
Gamma glutamyl putrescine oxidase | Gamma-glutamyl-putrescine + H2O + O2 -> Gamma-glutamyl-gamma-butyraldehyde + Hydrogen peroxide + Ammonium | cytosol | - | WP_060393174.1 | -

Genes: WP_060394355.1, WP_060392436.1, WP_060394839.1, WP_060393484.1, WP_060392863.1, WP_060393225.1, WP_060392047.1, WP_060392058.1, WP_060392371.1, WP_060393367.1, WP_060393738.1, WP_060392872.1, WP_060392143.1, WP_060392538.1, WP_060392969.1, WP_060394123.1, WP_060395695.1, WP_085987386.1, WP_085987311.1, WP_060392793.1, WP_060393231.1, WP_060392624.1, WP_060393286.1, WP_060393852.1, WP_060393849.1, WP_060393174.1, WP_060395376.1, WP_060391956.1, WP_060394762.1, WP_060393427.1, WP_060394347.1, WP_085987377.1, WP_060392604.1, WP_060394576.1, WP_060392971.1, WP_060394606.1, WP_060393129.1, WP_060395399.1, WP_060393130.1, WP_060393131.1, WP_060394004.1, WP_060393966.1, WP_060393967.1, WP_060394003.1, WP_060392040.1, WP_060392278.1, WP_060394505.1, WP_060395485.1, WP_060393574.1, WP_060393587.1, WP_060394628.1, WP_060392021.1, WP_060395442.1, WP_060392335.1, WP_060394603.1, WP_085987460.1